Ascorbate and aldarate metabolism in Streptococcus agalactiae CCUG 25532
Subsystem of AGORA2 Streptococcus agalactiae CCUG 25532, a genome-scale metabolic model of Streptococcus agalactiae CCUG 25532, version 2.01. It holds 3 reactions and 5 genes.

- L-ascorbate-6-phosphate + H2O → 3-keto-L-gulonate-6-phosphate + H+ in the cytosol. L-ascorbate 6-phosphate lactonase (EC 3.1.1.-), encoded by SAG0053_RS113675. MetaNetX MNXR68413.
- D-Galactarate → 5-Dehydro-4-deoxy-D-glucarate + H2O in the cytosol. galactarate dehydratase (EC 4.2.1.42), encoded by WP_000134279.1 or SAG0053_RS120920 or SAG0053_RS115335. MetaNetX MNXR2498.
- L-gulono-1,4-lactone + H2O ⇌ L-gulonate + H+ in the cytosol. L-Gulono-1,4-lactone lactonohydrolase, encoded by WP_000240194.1.